# Taurine and hypotaurine metabolism - Rhodococcus pyridinivorans TG9
KEGG pathway rby00430
Organism: Rhodococcus pyridinivorans TG9 (Prokaryotes > Bacteria > Actinomycetota > Rhodococcus)
Genes are placed on KEGG's reference pathway by orthology. The organism may not use every step.
Class: Metabolism > Metabolism of other amino acids

## Phosphate acetyltransferase-acetate kinase pathway, acetyl-CoA => acetate (module M00579, complete in this genome)
1. Acetyl-CoA <=> Acetyl phosphate. Acetyl-CoA + Orthophosphate <=> CoA + Acetyl phosphate (R00230, EC 2.3.1.8). Catalysed by phosphate acetyltransferase: CEJ39_21045.
2. Acetyl phosphate <=> Acetate. ATP + Acetate <=> ADP + Acetyl phosphate (R00315, EC 2.7.2.1). Catalysed by acetate kinase: CEJ39_21040.

## Further reactions
* L-Cysteate => Taurine. L-Cysteate <=> Taurine + CO2 (R01682, EC 4.1.1.15). Catalysed by glutamate decarboxylase: CEJ39_17745.
* L-Glutamate => 2-Oxoglutarate. L-Glutamate + NAD+ + H2O <=> 2-Oxoglutarate + Ammonia + NADH + H+ (R00243, EC 1.4.1.2). Catalysed by glutamate dehydrogenase: CEJ39_11070.
* Taurine => 5-L-Glutamyl-taurine. (5-L-Glutamyl)-peptide + Taurine <=> Peptide + 5-L-Glutamyl-taurine (R01687, EC 2.3.2.2). Catalysed by gamma-glutamyltranspeptidase / glutathione hydrolase: CEJ39_04435, ggt (CEJ39_19715).
* 3-Sulfino-L-alanine => Hypotaurine. 3-Sulfino-L-alanine <=> Hypotaurine + CO2 (R02466, EC 4.1.1.15). Catalysed by glutamate decarboxylase: CEJ39_17745.

## Modules complete in this genome
* Phosphate acetyltransferase-acetate kinase pathway, acetyl-CoA => acetate (M00579)
